AUG15_reduced_model_CF_ZeLa_P2_Bio145 (LewisLabUCSD/iCHO3K): ALANINE AND ASPARTATE METABOLISM
Organism: an organism or community that the file does not name
7 reactions and 7 genes.

1. L-asparaginase (mitochondrial) (ASNNm), EC 3.5.1.1, 3.5.1.38, 3.5.5.4
   l-asparagine + h2o => l-aspartate(1-) + ammonium  (mitochondrion)
   Genes: Asrgl1

2. aspartate transaminase (ASPTAm), EC 2.6.1.1
   l-aspartate(1-) + 2-oxoglutarate <=> l-glutamate(1-) + oxaloacetate  (mitochondrion)
   Genes: Got2

3. 2-Oxoglutaramate amidohydrolase (r0085), EC 3.5.1.111, 3.5.1.3
   h2o + 2-oxoglutaramate => ammonium + 2-oxoglutarate  (cytosol)
   Genes: Nit2

4. aspartate transaminase (ASPTA), EC 2.6.1.1
   l-aspartate(1-) + 2-oxoglutarate <=> l-glutamate(1-) + oxaloacetate  (cytosol)
   Genes: Got1 or Got1l1

5. alanine racemase (ALAR), EC 5.1.1.1
   l-alanine <=> d-alanine  (cytosol)
   Genes: Plpbp

6. L-asparaginase (ASNN), EC 3.5.1.1, 3.5.1.38, 3.5.5.4
   l-asparagine + h2o => l-aspartate(1-) + ammonium  (cytosol)
   Genes: Asrgl1

7. asparagine synthase (glutamine-hydrolysing) (ASNS1), EC 6.3.5.4
   l-aspartate(1-) + atp c10h12n5o13p3 + h2o + l-glutamine => amp c10h12n5o7p + H+ + diphosphate + l-asparagine + l-glutamate(1-)  (cytosol)
   Genes: Asns

Genes: Asrgl1, Asns, Got1, Got1l1, Got2, Nit2, Plpbp